Peptide metabolism in Acinetobacter baumannii AB 2008 15 69
Subsystem of AGORA2 Acinetobacter baumannii AB 2008 15 69, a genome-scale metabolic model of Acinetobacter baumannii AB 2008 15 69, version 2.01. It holds 18 reactions and 6 genes.

1. Hydrolysis of L-alanyl-L-aspartate, EC 3.4.11.23
   L-alanyl-L-aspartate + H2O ⇌ L-alanine + L-aspartate  (cytosol)
   Genes: (B754_RS0118140 or B754_RS0109060) or B754_RS0108340 or (B754_RS0109660 or B754_RS0115985) or B754_RS0118410
   MetaNetX MNXR63966

2. Hydrolysis of L-alanyl-L-glutamine, EC 3.4.11.23
   L-alanyl-L-glutamine + H2O ⇌ L-alanine + L-glutamine  (cytosol)
   Genes: (B754_RS0118140 or B754_RS0109060) or B754_RS0108340 or (B754_RS0115985 or B754_RS0109660) or B754_RS0118410
   MetaNetX MNXR63967

3. Hydrolysis of L-alanyl-L-glutamate, EC 3.4.11.23
   L-alanyl-L-glutamate + H2O ⇌ L-alanine + L-glutamate  (cytosol)
   Genes: (B754_RS0109060 or B754_RS0118140) or B754_RS0108340 or (B754_RS0115985 or B754_RS0109660) or B754_RS0118410
   MetaNetX MNXR46338

4. Hydrolysis of L-alanylglycine, EC 3.4.11.23
   L-alanylglycine + H2O ⇌ L-alanine + Glycine  (cytosol)
   Genes: (B754_RS0109060 or B754_RS0118140) or B754_RS0108340 or (B754_RS0109660 or B754_RS0115985) or B754_RS0118410
   MetaNetX MNXR63968

5. Hydrolysis of L-alanyl-L-histidine, EC 3.4.11.23
   L-alanyl-L-histidine + H2O ⇌ L-alanine + L-histidine  (cytosol)
   Genes: (B754_RS0118140 or B754_RS0109060) or B754_RS0108340 or (B754_RS0115985 or B754_RS0109660) or B754_RS0118410
   MetaNetX MNXR63969

6. Hydrolysis of L-alanyl-L-leucine, EC 3.4.11.23
   L-alanyl-L-leucine + H2O ⇌ L-alanine + L-leucine  (cytosol)
   Genes: (B754_RS0109060 or B754_RS0118140) or B754_RS0108340 or (B754_RS0109660 or B754_RS0115985) or B754_RS0118410
   MetaNetX MNXR14387

7. Hydrolysis of L-alanyl-L-threonine, EC 3.4.11.23
   L-alanyl-L-threonine + H2O ⇌ L-alanine + L-threonine  (cytosol)
   Genes: (B754_RS0109060 or B754_RS0118140) or B754_RS0108340 or (B754_RS0109660 or B754_RS0115985) or B754_RS0118410
   MetaNetX MNXR80879

8. Hydrolysis of L-methionyl-L-alanine, EC 3.4.11.23
   H2O + L-methionyl-L-alanine ⇌ L-alanine + L-methionine  (cytosol)
   Genes: (B754_RS0109060 or B754_RS0118140) or B754_RS0108340 or (B754_RS0109660 or B754_RS0115985) or B754_RS0118410
   MetaNetX MNXR80876

9. Hydrolysis of Glycyl-L-methionine, EC 3.4.11.23
   Glycyl-L-methionine + H2O ⇌ Glycine + L-methionine  (cytosol)
   Genes: (B754_RS0109060 or B754_RS0118140) or B754_RS0108340 or (B754_RS0109660 or B754_RS0115985) or B754_RS0118410
   MetaNetX MNXR63965

10. Hydrolysis of Glycyl-L-asparagine, EC 3.4.11.23
   Glycyl-L-asparagine + H2O ⇌ L-asparagine + Glycine  (cytosol)
   Genes: (B754_RS0109060 or B754_RS0118140) or B754_RS0108340 or (B754_RS0109660 or B754_RS0115985) or B754_RS0118410
   MetaNetX MNXR63971

11. Hydrolysis of Glycyl-L-aspartate, EC 3.4.11.23
   Glycyl-L-aspartate + H2O ⇌ L-aspartate + Glycine  (cytosol)
   Genes: (B754_RS0118140 or B754_RS0109060) or B754_RS0108340 or (B754_RS0115985 or B754_RS0109660) or B754_RS0118410
   MetaNetX MNXR63975

12. Hydrolysis of Glycyl-L-glutamine, EC 3.4.11.23
   Glycyl-L-glutamine + H2O ⇌ L-glutamine + Glycine  (cytosol)
   Genes: (B754_RS0118140 or B754_RS0109060) or B754_RS0108340 or (B754_RS0115985 or B754_RS0109660) or B754_RS0118410
   MetaNetX MNXR63972

13. Hydrolysis of Glycyl-L-glutamate, EC 3.4.11.23
   Glycyl-L-glutamate + H2O ⇌ L-glutamate + Glycine  (cytosol)
   Genes: (B754_RS0118140 or B754_RS0109060) or B754_RS0108340 or (B754_RS0109660 or B754_RS0115985) or B754_RS0118410
   MetaNetX MNXR63973

14. Hydrolysis of Glycylleucine, EC 3.4.11.2
   Glycylleucine + H2O ⇌ Glycine + L-leucine  (cytosol)
   Genes: (B754_RS0109060 or B754_RS0118140) or B754_RS0108340 or (B754_RS0109660 or B754_RS0115985) or B754_RS0118410
   MetaNetX MNXR100349

15. Hydrolysis of Glycylphenylalanine, EC 3.4.11.2
   Glycylphenylalanine + H2O ⇌ Glycine + L-phenylalanine  (cytosol)
   Genes: (B754_RS0118140 or B754_RS0109060) or B754_RS0108340 or (B754_RS0109660 or B754_RS0115985) or B754_RS0118410
   MetaNetX MNXR100357

16. Hydrolysis of Prolylglycine, EC 3.4.13.18
   Glycylproline + H2O ⇌ Glycine + L-proline  (cytosol)
   Genes: (B754_RS0118140 or B754_RS0109060) or B754_RS0108340 or (B754_RS0109660 or B754_RS0115985) or B754_RS0118410
   MetaNetX MNXR100360

17. Hydrolysis of Glycyl-L-tyrosine, EC 3.4.11.23
   Glycyl-L-tyrosine + H2O ⇌ Glycine + L-tyrosine  (cytosol)
   Genes: (B754_RS0118140 or B754_RS0109060) or B754_RS0108340 or (B754_RS0115985 or B754_RS0109660) or B754_RS0118410
   MetaNetX MNXR29607

18. Gly-Cys aminopeptidase
   Gly-Cys + H2O → L-cysteine + Glycine  (cytosol)
   Genes: (B754_RS0109060 or B754_RS0118140) or B754_RS0108340 or (B754_RS0115985 or B754_RS0109660) or B754_RS0118410
   MetaNetX MNXR29604

Genes: B754_RS0118140, B754_RS0109060, B754_RS0108340, B754_RS0109660, B754_RS0115985, B754_RS0118410